Treponema pallidum subsp. pallidum str. Nichols (ModelSEED/ProjectNotebooks): D-Glutamine and D-glutamate metabolism
Organism: Treponema pallidum subsp. pallidum str. Nichols
3 reactions and 3 genes.
The model file names no subsystems; reactions are grouped by the subsystem or pathway that their identifiers have in BiGG, VMH, KEGG or MetaCyc, so a group may be only a fragment of its pathway.

- ATP + UDP-MurNAc + L-Alanine => UDP-N-acetylmuramoyl-L-alanine + Phosphate + ADP + H+ in the cytosol. UDP-N-acetylmuramate:L-alanine ligase (ADP-forming) (EC 6.3.2.8), encoded by peg_340.
- ATP + UDP-N-acetylmuramoyl-L-alanine + D-Glutamate => Phosphate + UDP-N-acetylmuramoyl-L-alanyl-D-glutamate + ADP + H+ in the cytosol. UDP-N-acetylmuramoyl-L-alanine:D-glutamate ligase(ADP-forming) (EC 6.3.2.9), encoded by peg_897.
- L-Glutamate <=> D-Glutamate in the cytosol. L-Glutamate racemase (EC 5.1.1.3), encoded by peg_405.

Genes: peg_340, peg_405, peg_897